Phosphatidylethanolamine Biosynthesis PE(18:0/20:3(5Z,8Z,11Z)-O(14R,15S)) (SMP0127235, PW128854)

Organism: Homo sapiens
Category: Metabolic

Summary
Phosphatidylethanolamines (PE) are a class of phospholipids that incorporate a phosphoric acid headgroup into a diacylglycerol backbone. They are the second most abundant phospholipid in eukaryotic cell membranes, and contrary to phosphatidylcholine, it is concentrated with phosphatidylserine in the cell membrane's inner leaflet. In Homo sapiens, there exist two phosphatidylethanolamine biosynthesis pathways. In the visualization, all enzymes that are dark green in colour are membrane-localized. The first pathway synthesizes phosphatidylethanolamine from ethanolamine via the Kennedy pathway. First, the cytosol-localized enzyme choline/ethanolamine kinase catalyzes the conversion of choline into phosphocholine. Second, choline-phosphate cytidylyltransferase, localized to the endoplasmic reticulum membrane, catalyzes the conversion of phosphocholine to CDP-choline. Last, choline/ethanolaminephosphotransferase catalyzes phosphatidylcholine biosynthesis from CDP-choline. It requires either magnesium or manganese ions as cofactors. Phosphatidylethanolamine is also synthesized from phosphatidylserine at the mitochondrial inner membrane by phosphatidylserine decarboxylase. Phosphatidylserine, itself, is synthesized using a base-exchange reaction with phosphatidylcholine. This reaction is catalyzed by phosphatidylserine synthase which is located in the endoplasmic reticulum membrane.

Reactions among these elements
1. Ethanolamine + Adenosine triphosphate => O-Phosphoethanolamine + Adenosine diphosphate + Hydrogen Ion; catalysed by Choline/ethanolamine kinase (CHKA)
2. Cytidine triphosphate + O-Phosphoethanolamine => Pyrophosphate + CDP-ethanolamine; catalysed by Ethanolamine-phosphate cytidylyltransferase (PCYT2)

Proteins
Choline/ethanolamine kinase (CHKB, Q9Y259); Ethanolamine-phosphate cytidylyltransferase (PCYT2, Q99447); PhosphatidylSerine SYnthase; Choline/EthanolaminePhosphoTransferase

Genes in the diagram
CHKA, PTDSS1, PISD, CEPT1

Metabolites
Adenosine diphosphate; Adenosine triphosphate; Carbon dioxide; CDP-ethanolamine; Choline; Cytidine monophosphate; Cytidine triphosphate; Ethanolamine; Hydrogen Ion; L-Serine; O-Phosphoethanolamine; Phosphatidylcholine; Pyrophosphate

References
PMID 22791820, PMID 10893425, PMID 19915674, PMID 1618328, PMID 16554811, PMID 15489334, PMID 9083101, PMID 14702039